Path2Models BMID000000142741: Phenylalanine metabolism
Organism: Neisseria meningitidis serogroup B (strain M04-240196)
5 reactions and 3 genes.
The model assigns no subsystems; reactions are grouped by the KEGG pathway of their KEGG reaction, so a group may be only a fragment of its pathway. Arrows are two-way because the pipeline did not curate directions.

- 2-oxoglutarate + L-phenylalanine <=> keto-phenylpyruvate + L-glutamate in the intracellular. L-Phenylalanine:2-oxoglutarate aminotransferase (EC 2.6.1.1, 2.6.1.24, 2.6.1.42, 2.6.1.5, 2.6.1.57, 2.6.1.58, 2.6.1.60, 2.6.1.7, 2.6.1.9), encoded by NMBM04240196_0553 or NMBM04240196_0646.
- H2O + D-phenylalanine zwitterion + an oxidized electron acceptor <=> NH4(+) + keto-phenylpyruvate + AH2 in the intracellular. D-phenylalanine:acceptor oxidoreductase (deaminating) (EC 1.4.99.1), encoded by NMBM04240196_0183.
- H2O + NAD(+) + L-phenylalanine <=> H(+) + NADH(2-) + NH4(+) + keto-phenylpyruvate in the intracellular. L-phenylalanine:NAD+ oxidoreductase (deaminating) (EC 1.4.1.20, 1.4.1.9), encoded by NMBM04240196_0553 or NMBM04240196_0646.
- H2O + dioxygen + L-phenylalanine <=> NH4(+) + keto-phenylpyruvate + hydrogen peroxide in the intracellular. L-Phenylalanine:oxygen oxidoreductase (deaminating) (EC 1.4.3.2), encoded by NMBM04240196_0553 or NMBM04240196_0646.
- pyruvate + L-phenylalanine <=> keto-phenylpyruvate + L-alanine zwitterion in the intracellular. L-phenylalanine:pyruvate aminotransferase (EC 2.6.1.58), encoded by NMBM04240196_0553 or NMBM04240196_0646.

Genes: NMBM04240196_0553, NMBM04240196_0646, NMBM04240196_0183